Pathway: Prodigiosin biosynthesis - Streptomyces malaysiensis subsp. malaysiensis CGMCC0516
KEGG pathway sauo00333
Organism: Streptomyces malaysiensis subsp. malaysiensis CGMCC0516 (Prokaryotes > Bacteria > Actinomycetota > Streptomyces)
Projected from a reference pathway through KEGG orthologs, so not all of it need apply to this organism.
Only part of this genome's gene assignments is listed here.
Class: Metabolism > Biosynthesis of other secondary metabolites

Prodiginines are red-pigmented natural antibiotics that are produced as secondary metabolites and have received renewed attention because of potential clinical interests. In Serratia sp. or actinomycetes such as Streptomyces coelicolor, the tripyrrole molecules of prodigiosin and undecylprodigiosin are formed by the condensation of 4-methoxy-2,2'-bipyrrole-5-carbaldehyde and either 2-methyl-3-n-amyl-pyrrole or 2-undecylpyrrole. The Serratia pig gene cluster and the Streptomyces red gene cluster responsible for these biosynthesis pathways have been identified.

Reactions:
Malonyl-CoA => Dodecanoyl-[acyl-carrier protein]. Malonyl-CoA + Acetyl-CoA <=> Dodecanoyl-[acyl-carrier protein] (R11671). Catalysed by 3-oxoacyl-[acyl-carrier protein] reductase: BV401_00610, BV401_02785, BV401_05490, BV401_06540, BV401_06990, BV401_09875, BV401_12295, BV401_12430, BV401_17100, BV401_17475, BV401_17990, BV401_18150, BV401_27220, BV401_32965, BV401_39375; [acyl-carrier-protein] S-malonyltransferase: BV401_00065, BV401_01015, BV401_05360, BV401_06385, BV401_15285, BV401_17080, BV401_18170.
